One subsystem of tarmodel3 (hongzhonglu/AlphaGEM), a genome-scale metabolic model of an organism or community that the file does not name: 10 reactions and 28 genes.

1. aldehyde dehydrogenase (tryptophol, NAD), EC 1.1.1.-, 1.1.1.1, 1.1.1.284
   H+ + indol-3-ylacetaldehyde + NADH → NAD + tryptophol  (cytosol)
   Genes: A0A1D8PS45 or Q5A1B1 or A0A1D8PSF7 or A0A1D8PSE7 or A0A1D8PH67 or A0A1D8PQE3 or A0A1D8PIM0 or A0A1D8PIM0 or A0A1D8PU61 or A0A1D8PP43 or O94038 or A0A1D8PSF7 or A0A1D8PNH7
   Evidence: PMID 12702265

2. aldehyde dehydrogenase (tryptophol, NAD), EC 1.1.1.1
   H+ + indol-3-ylacetaldehyde + NADH → NAD + tryptophol  (mitochondrion)
   Genes: unknown gene
   Evidence: PMID 12499363

3. formaldehyde dehydrogenase, EC 1.1.1.-, 1.1.1.1, 1.1.1.284
   formaldehyde + glutathione + NAD → H+ + NADH + S-formylglutathione  (cytosol)
   Genes: A0A1D8PIM0 or A0A1D8PS45 or Q5A1B1 or A0A1D8PSF7 or A0A1D8PSE7 or A0A1D8PH67 or A0A1D8PQE3 or A0A1D8PU61 or A0A1D8PSF7 or A0A1D8PNH7

4. tyrosine transaminase, EC 2.6.1.39, 2.6.1.57
   3-(4-hydroxyphenyl)pyruvate + L-glutamate ⇌ 2-oxoglutarate + L-tyrosine  (cytosol)
   Genes: A0A1D8PG20
   Evidence: PMID 9491082, 9491083

5. tyrosine transaminase, EC 2.6.1.1
   3-(4-hydroxyphenyl)pyruvate + L-glutamate → 2-oxoglutarate + L-tyrosine  (compartment p)
   Genes: A0A1D8PL85 or Q59N40 or A0A1D8PCX5 or A0A1D8PGM8 or A0A1D8PGR0 or A0A1D8PRL8 or A0A1D8PG20 or Q59NC4 or A0A1D8PRB3 or A0A1D8PM83 or A0A1D8PL14 or A0A1D8PH55 or A0A1D8PHC9 or A0A1D8PGR0 or O13426 or Q5A7S3 or Q59QC4 or A0A1D8PJP4

6. acid phosphatase / phosphotransferase
   H2O + O(4)-phospho-L-tyrosine → L-tyrosine + phosphate  (cytosol)
   Note: added after the Biolog update (PR #149); rhea:30863;O(4)-phospho-L-tyrosine_P Source

7. 4-Hydroxyphenylpyruvate:oxygen oxidoreductase (hydroxylating,decarboxylating), EC 1.13.11.27
   3-(4-hydroxyphenyl)pyruvate + oxygen → CO2 + homogentisate  (cytosol)
   Note: added after the Biolog update (PR #149); rhea:16189;L-tyrosine_N Source

8. Homogentisate:oxygen 1,2-oxidoreductase (decyclizing), EC 1.13.11.5
   oxygen + homogentisate → H+ + 4-maleylacetoacetate  (cytosol)
   Note: added after the Biolog update (PR #149); rhea:15449;L-tyrosine_N Source

9. 4-Maleylacetoacetate cis-trans-isomerase, EC 5.2.1.2
   4-maleylacetoacetate → 4-fumarylacetoacetate  (cytosol)
   Note: added after the Biolog update (PR #149); rhea:14817;L-tyrosine_N Source

10. 4-fumarylacetoacetate fumarylhydrolase, EC 3.7.1.2
   H2O + 4-fumarylacetoacetate → fumarate + H+ + acetoacetate  (cytosol)
   Note: added after the Biolog update (PR #149); rhea:10244;L-tyrosine_N Source

Genes: A0A1D8PS45, Q5A1B1, A0A1D8PSF7, A0A1D8PSE7, A0A1D8PH67, A0A1D8PQE3, A0A1D8PIM0, A0A1D8PU61, A0A1D8PP43, O94038, A0A1D8PNH7, A0A1D8PG20, A0A1D8PL85, Q59N40, A0A1D8PCX5, A0A1D8PGM8, A0A1D8PGR0, A0A1D8PRL8, Q59NC4, A0A1D8PRB3, A0A1D8PM83, A0A1D8PL14, A0A1D8PH55, A0A1D8PHC9, O13426, Q5A7S3, Q59QC4, A0A1D8PJP4

Subsystem: Tyrosine metabolism